Pathway: Metabolic pathways - Aquidulcibacter paucihalophilus (part 5 of 6)
KEGG pathway apah01100
Organism: Aquidulcibacter paucihalophilus (Prokaryotes > Bacteria > Alphaproteobacteria > Aquidulcibacter)
The steps and any description are KEGG's general ones. This genome's genes are matched to them by orthology.

Further reactions
* Glycine <=> L-2-Amino-3-oxobutanoic acid. Acetyl-CoA + Glycine <=> CoA + L-2-Amino-3-oxobutanoic acid (R00371, EC 2.3.1.29). Catalysed by glycine C-acetyltransferase: KB221_12725.
* Glycine <=> L-Threonine. L-Threonine <=> Glycine + Acetaldehyde (R00751, EC 4.1.2.48). Catalysed by threonine aldolase: KB221_05895.
* L-Threonine <=> L-2-Amino-3-oxobutanoic acid. L-Threonine + NAD+ <=> L-2-Amino-3-oxobutanoic acid + NADH + H+ (R01465, EC 1.1.1.103). Catalysed by threonine 3-dehydrogenase: tdh (KB221_12720).
* L-Aspartate <=> D-Aspartate (R00491, EC 5.1.1.13). Catalysed by aspartate racemase: KB221_03160.
* Acetate <=> Acetyl adenylate. ATP + Acetate <=> Diphosphate + Acetyl adenylate (R00316, EC 6.2.1.1). Catalysed by acetyl-CoA synthetase: acs, acsA.
* Acetyl adenylate <=> Acetyl-CoA. Acetyl adenylate + CoA <=> AMP + Acetyl-CoA (R00236, EC 6.2.1.1). Catalysed by acetyl-CoA synthetase: acs, acsA.
* alpha-D-Ribose 1,2-cyclic phosphate 5-phosphate <=> D-Ribose 1,5-bisphosphate. alpha-D-Ribose 1,2-cyclic phosphate 5-phosphate + H2O <=> D-Ribose 1,5-bisphosphate (R10205, EC 3.1.4.55). Catalysed by phosphoribosyl 1,2-cyclic phosphate phosphodiesterase: KB221_07560.
* Pyruvate <=> (R)-Lactate. (R)-Lactate + 2 Ferricytochrome c <=> Pyruvate + 2 Ferrocytochrome c + 2 H+ (R00197, EC 1.1.2.4). Catalysed by D-lactate dehydrogenase (cytochrome): KB221_11480.
* Pyruvate <=> Acetyl-CoA. Pyruvate + CoA + NAD+ <=> Acetyl-CoA + CO2 + NADH + H+ (R00209, EC 1.2.1.104). Catalysed by pyruvate dehydrogenase E1 component subunit alpha: pdhA (KB221_09440); pyruvate dehydrogenase E1 component subunit beta: pdhA (KB221_08400), KB221_09435; dihydrolipoyl dehydrogenase: lpdA; pyruvate dehydrogenase E2 component (dihydrolipoyllysine-residue acetyltransferase): KB221_08405, KB221_09425.
* Pyruvate <=> L-Cysteine. L-Cysteine + H2O <=> Hydrogen sulfide + Pyruvate + Ammonia (R00782, EC 4.4.1.1, 4.4.1.13). Catalysed by cystathionine gamma-lyase: KB221_05655; cysteine-S-conjugate beta-lyase: metC.
* L-Cystine <=> Thiocysteine. L-Cystine + H2O <=> Pyruvate + Ammonia + Thiocysteine (R02408, EC 4.4.1.1, 4.4.1.13). Catalysed by cystathionine gamma-lyase: KB221_05655; cysteine-S-conjugate beta-lyase: metC.
* L-Cysteate <=> 3-Sulfopyruvate. L-Cysteate + 2-Oxoglutarate <=> 3-Sulfopyruvate + L-Glutamate (R02433, EC 2.6.1.1). Catalysed by aspartate aminotransferase: KB221_06105.
* L-Cysteate <=> Pyruvate. L-Cysteate + H2O <=> Pyruvate + HSO3- + Ammonia (R07634, EC 4.4.1.25). Catalysed by L-cysteate sulfo-lyase: KB221_03150.
* Pyruvate <=> D-Alanine. D-Alanine + 2-Oxoglutarate <=> Pyruvate + D-Glutamate (R01148, EC 2.6.1.21). Catalysed by D-alanine transaminase: KB221_09555.
* D-Alanine <=> D-Alanyl-D-alanine. ATP + 2 D-Alanine <=> ADP + Orthophosphate + D-Alanyl-D-alanine (R01150, EC 6.3.2.4). Catalysed by D-alanine-D-alanine ligase: KB221_05500.
* Pyruvate <=> D-Alanine. D-Amino acid + Pyruvate <=> 2-Oxo acid + D-Alanine (R01344, EC 2.6.1.21). Catalysed by D-alanine transaminase: KB221_09555.
* Pyruvate <=> Mercaptopyruvate. Mercaptopyruvate + Thioredoxin <=> Hydrogen sulfide + Pyruvate + Thioredoxin disulfide (R03105, EC 2.8.1.2). Catalysed by thiosulfate/3-mercaptopyruvate sulfurtransferase: sseA (KB221_10020).
* 3-Sulfinylpyruvate <=> 3-Sulfino-L-alanine. 3-Sulfino-L-alanine + 2-Oxoglutarate <=> 3-Sulfinylpyruvate + L-Glutamate (R02619, EC 2.6.1.1). Catalysed by aspartate aminotransferase: KB221_06105.
* L-Cysteine + [Enzyme]-cysteine <=> [Enzyme]-S-sulfanylcysteine. [Enzyme]-cysteine + L-Cysteine <=> [Enzyme]-S-sulfanylcysteine + L-Alanine (R07460, EC 2.8.1.7). Catalysed by cysteine desulfurase: KB221_06650.
* Mercaptopyruvate <=> L-Cysteine. L-Cysteine + 2-Oxoglutarate <=> Mercaptopyruvate + Glutamate (R00896, EC 2.6.1.1). Catalysed by aspartate aminotransferase: KB221_06105.
* Phosphoenolpyruvate <=> Pyruvate. Nucleoside triphosphate + Pyruvate <=> NDP + Phosphoenolpyruvate (R02320, EC 2.7.1.40). Catalysed by pyruvate kinase: pyk.
* Oxaloacetate <=> L-Aspartate. L-Aspartate + H2O + Oxygen <=> Oxaloacetate + Ammonia + Hydrogen peroxide (R00357, EC 1.4.3.16). Catalysed by L-aspartate oxidase: KB221_04025.
* Glyoxylate <=> Glycolate. Glycolate + NAD+ <=> Glyoxylate + NADH + H+ (R00717, EC 1.1.1.26). Catalysed by glyoxylate reductase: KB221_00905.
* 2-Oxoglutarate <=> Succinyl-CoA. 2-Oxoglutarate + CoA + NAD+ <=> Succinyl-CoA + CO2 + NADH + H+ (R08549, EC 1.2.1.105). Catalysed by 2-oxoglutarate dehydrogenase E1 component: KB221_02530; dihydrolipoyl dehydrogenase: lpdA; 2-oxoglutarate dehydrogenase E2 component (dihydrolipoamide succinyltransferase): odhB.
* D-Glutamate <=> D-Glutamine. D-Glutamine + H2O <=> D-Glutamate + Ammonia (R01579, EC 3.5.1.2). Catalysed by phosphoribosylformylglycinamidine synthase subunit PurQ / glutaminase: purQ.
* 2-Methylpropanoyl-CoA <=> 2-Methylprop-2-enoyl-CoA. 2-Methylpropanoyl-CoA + Acceptor <=> 2-Methylprop-2-enoyl-CoA + Reduced acceptor (R02661, EC 1.3.8.7). Catalysed by acyl-CoA dehydrogenase: KB221_06465.
* 2-Methylprop-2-enoyl-CoA <=> (S)-3-Hydroxyisobutyryl-CoA. 2-Methylprop-2-enoyl-CoA + H2O <=> (S)-3-Hydroxyisobutyryl-CoA (R04224, EC 4.2.1.17). Catalysed by 3-hydroxyacyl-CoA dehydrogenase / enoyl-CoA hydratase / 3-hydroxybutyryl-CoA epimerase: KB221_14640.
* (S)-3-Hydroxyisobutyrate <=> (S)-Methylmalonate semialdehyde. (S)-3-Hydroxyisobutyrate + NAD+ <=> (S)-Methylmalonate semialdehyde + NADH + H+ (R05066, EC 1.1.1.31). Catalysed by 3-hydroxyisobutyrate dehydrogenase: mmsB (KB221_07605).
* (S)-Methylmalonate semialdehyde <=> Propanoyl-CoA. (S)-Methylmalonate semialdehyde + CoA + NAD+ <=> Propanoyl-CoA + CO2 + NADH + H+ (R00935, EC 1.2.1.27). Catalysed by malonate-semialdehyde dehydrogenase (acetylating) / methylmalonate-semialdehyde dehydrogenase: KB221_02250.
* 2-Methylpropanoyl-CoA <=> [Dihydrolipoyllysine-residue (2-methylpropanoyl)transferase] S-(2-methylpropanoyl)dihydrolipoyllysine. 2-Methylpropanoyl-CoA + Enzyme N6-(dihydrolipoyl)lysine <=> CoA + [Dihydrolipoyllysine-residue (2-methylpropanoyl)transferase] S-(2-methylpropanoyl)dihydrolipoyllysine (R02662, EC 2.3.1.168). Catalysed by 2-oxoisovalerate dehydrogenase E2 component (dihydrolipoyl transacylase): KB221_03020.
* Phenylpyruvate <=> 2-Hydroxyphenylacetate. Phenylpyruvate + Oxygen <=> 2-Hydroxyphenylacetate + CO2 (R01372, EC 1.13.11.27). Catalysed by 4-hydroxyphenylpyruvate dioxygenase: hppD.
* D-Phenylalanine <=> Phenylpyruvate. D-Phenylalanine + 2-Oxoglutarate <=> Phenylpyruvate + D-Glutamate (R01582, EC 2.6.1.21). Catalysed by D-alanine transaminase: KB221_09555.
* 2-Phenylacetamide <=> Phenylacetic acid. 2-Phenylacetamide + H2O <=> Phenylacetic acid + Ammonia (R02540, EC 3.5.1.4). Catalysed by amidase: KB221_12025.
* 3-Fumarylpyruvate <=> Fumarate + Pyruvate. 3-Fumarylpyruvate + H2O <=> Fumarate + Pyruvate (R01085, EC 3.7.1.20). Catalysed by fumarylpyruvate hydrolase: KB221_00530.
* L-Phenylalanine <=> 2-Phenylacetamide. L-Phenylalanine + Oxygen <=> 2-Phenylacetamide + CO2 (R00698, EC 1.11.1.21). Catalysed by catalase-peroxidase: katG (KB221_00715).
* L-Phenylalanine <=> L-Tyrosine. Tetrahydrobiopterin + L-Phenylalanine + Oxygen <=> Dihydrobiopterin + L-Tyrosine + H2O (R01795, EC 1.14.16.1). Catalysed by phenylalanine-4-hydroxylase: phhA (KB221_07810).
* L-Tyrosine + 3,4-Dihydroxy-L-phenylalanine <=> Dopaquinone. 3,4-Dihydroxy-L-phenylalanine + L-Tyrosine + Oxygen <=> Dopaquinone + 3,4-Dihydroxy-L-phenylalanine + H2O (R02078, EC 1.14.18.1). Catalysed by tyrosinase: KB221_12010.
* Mandelonitrile <=> Prunasin. Prunasin + H2O <=> Mandelonitrile + D-Glucose (R02558, EC 3.2.1.21). Catalysed by beta-glucosidase: KB221_07230, KB221_07255, KB221_07285; beta-glucosidase: KB221_05745.
* Prunasin <=> Amygdalin. Prunasin + D-Glucose <=> Amygdalin + H2O (R02985, EC 3.2.1.21). Catalysed by beta-glucosidase: KB221_07230, KB221_07255, KB221_07285; beta-glucosidase: KB221_05745.
* Quercetin <=> Isoquercitrin. Isoquercitrin + H2O <=> Quercetin + beta-D-Glucose (R13065, EC 3.2.1.21). Catalysed by beta-glucosidase: KB221_07230, KB221_07255, KB221_07285; beta-glucosidase: KB221_05745.
* 4-Coumaryl alcohol <=> p-Hydroxyphenyl lignin (R04007, EC 1.11.1.21). Catalysed by catalase-peroxidase: katG.
* Coniferyl alcohol <=> Guaiacyl lignin (R02596, EC 1.11.1.21). Catalysed by catalase-peroxidase: katG.
* Sinapyl alcohol <=> Syringyl lignin (R03919, EC 1.11.1.21). Catalysed by catalase-peroxidase: katG.
* Itaconate <=> Itaconyl-CoA. ATP + Itaconate + CoA <=> ADP + Orthophosphate + Itaconyl-CoA (R02404, EC 6.2.1.5). Catalysed by succinyl-CoA synthetase alpha subunit: sucD; succinyl-CoA synthetase beta subunit: sucC.
* Itaconate <=> Itaconyl-CoA. Succinyl-CoA + Itaconate <=> Succinate + Itaconyl-CoA (R02407, EC 2.8.3.-). Catalysed by itaconate CoA-transferase: KB221_03065.
* GTP <=> GMP. GTP + H2O <=> GMP + Diphosphate (R00426, EC 3.6.1.9). Catalysed by nucleoside triphosphate diphosphatase: mazG.
* GTP <=> Guanosine 3'-diphosphate 5'-triphosphate. ATP + GTP <=> AMP + Guanosine 3'-diphosphate 5'-triphosphate (R00429, EC 2.7.6.5). Catalysed by GTP diphosphokinase / guanosine-3',5'-bis(diphosphate) 3'-diphosphatase: KB221_08650.
* Guanosine 3'-diphosphate 5'-triphosphate <=> Guanosine 3',5'-bis(diphosphate). Guanosine 3'-diphosphate 5'-triphosphate + H2O <=> Guanosine 3',5'-bis(diphosphate) + Orthophosphate (R03409, EC 3.6.1.11, 3.6.1.40). Catalysed by exopolyphosphatase / guanosine-5'-triphosphate,3'-diphosphate pyrophosphatase: KB221_06310, KB221_07800.
* Guanosine 3',5'-bis(diphosphate) <=> GDP. Guanosine 3',5'-bis(diphosphate) + H2O <=> GDP + Diphosphate (R00336, EC 3.1.7.2). Catalysed by GTP diphosphokinase / guanosine-3',5'-bis(diphosphate) 3'-diphosphatase: KB221_08650.
* GDP <=> GTP. GTP + Pyruvate <=> GDP + Phosphoenolpyruvate (R00430, EC 2.7.1.40). Catalysed by pyruvate kinase: pyk.
* GTP <=> 3',5'-Cyclic GMP. GTP <=> 3',5'-Cyclic GMP + Diphosphate (R00434, EC 4.6.1.1). Catalysed by adenylate cyclase: KB221_07030.
* Guanine <=> GMP. GMP + Diphosphate <=> Guanine + 5-Phospho-alpha-D-ribose 1-diphosphate (R01229, EC 2.4.2.8). Catalysed by hypoxanthine phosphoribosyltransferase: KB221_14895.
* Xanthine <=> Xanthosine 5'-phosphate. Xanthosine 5'-phosphate + Diphosphate <=> Xanthine + 5-Phospho-alpha-D-ribose 1-diphosphate (R02142, EC 2.4.2.8). Catalysed by hypoxanthine phosphoribosyltransferase: KB221_14895.
* Xanthosine 5'-phosphate <=> Xanthosine. Xanthosine 5'-phosphate + H2O <=> Xanthosine + Orthophosphate (R02719, EC 3.1.3.5). Catalysed by 5'/3'-nucleotidase: surE.
* dGTP <=> dGMP. dGTP + H2O <=> dGMP + Diphosphate (R01855, EC 3.6.1.-). Catalysed by XTP/dITP diphosphohydrolase: rdgB (KB221_01640).
* dGTP <=> Deoxyguanosine. dGTP + H2O <=> Deoxyguanosine + Triphosphate (R01856, EC 3.1.5.1). Catalysed by dGTPase: KB221_05460.
* Deoxyguanosine <=> dGMP. dGMP + H2O <=> Deoxyguanosine + Orthophosphate (R01968, EC 3.1.3.5, 3.1.3.89). Catalysed by 5'/3'-nucleotidase: surE; 5'-nucleotidase: KB221_10635.
* Dihydrofolate <=> Folate. Dihydrofolate + NAD+ <=> Folate + NADH + H+ (R02235, EC 1.5.1.3). Catalysed by dihydrofolate reductase: KB221_08150.
* Folate <=> Tetrahydrofolate. Tetrahydrofolate + 2 NAD+ <=> Folate + 2 NADH + 2 H+ (R00937, EC 1.5.1.3). Catalysed by dihydrofolate reductase: KB221_08150.
* Folinic acid <=> 5,10-Methenyltetrahydrofolate. ATP + Folinic acid + H+ <=> ADP + Orthophosphate + 5,10-Methenyltetrahydrofolate (R02301, EC 6.3.3.2). Catalysed by 5-formyltetrahydrofolate cyclo-ligase: KB221_04735.
* Tetrahydrofolate <=> 10-Formyltetrahydrofolate. L-Methionyl-tRNA + 10-Formyltetrahydrofolate <=> Tetrahydrofolate + N-Formylmethionyl-tRNA (R03940, EC 2.1.2.9). Catalysed by methionyl-tRNA formyltransferase: fmt (KB221_00415).
* Tetrahydrofolate <=> 5,10-Methenyltetrahydrofolate. 5'-Phosphoribosylglycinamide + 5,10-Methenyltetrahydrofolate + H2O <=> 5'-Phosphoribosyl-N-formylglycinamide + Tetrahydrofolate (R04326, EC 2.1.2.2). Catalysed by phosphoribosylglycinamide formyltransferase 1: purN.
* Folate <=> Tetrahydrofolate. Tetrahydrofolate + 2 NADP+ <=> Folate + 2 NADPH + 2 H+ (R00940, EC 1.5.1.3). Catalysed by dihydrofolate reductase: KB221_08150.
* Dihydrofolate <=> Folate. Dihydrofolate + NADP+ <=> Folate + NADPH + H+ (R02236, EC 1.5.1.3). Catalysed by dihydrofolate reductase: KB221_08150.
* Thiosulfate <=> Sulfite. Thiosulfate + Cyanide ion <=> Sulfite + Thiocyanate (R01931, EC 2.8.1.1). Catalysed by thiosulfate/3-mercaptopyruvate sulfurtransferase: sseA.
* AMP <=> Adenine. AMP + H2O <=> Adenine + D-Ribose 5-phosphate (R00182, EC 3.2.2.4). Catalysed by AMP nucleosidase: KB221_01575.
* Adenosine <=> Adenine. Adenosine + Orthophosphate <=> Adenine + alpha-D-Ribose 1-phosphate (R01561, EC 2.4.2.1). Catalysed by purine-nucleoside/S-methyl-5'-thioadenosine phosphorylase / adenosine deaminase: pgeF.
* ATP <=> AMP. ATP + H2O <=> AMP + Diphosphate (R00087, EC 3.6.1.9). Catalysed by nucleoside triphosphate diphosphatase: mazG.
* ATP <=> 3',5'-Cyclic AMP. ATP <=> 3',5'-Cyclic AMP + Diphosphate (R00089, EC 4.6.1.1). Catalysed by adenylate cyclase: KB221_07030.
* 3',5'-Cyclic AMP <=> AMP. 3',5'-Cyclic AMP + H2O <=> AMP (R00191, EC 3.1.4.53). Catalysed by 3',5'-cyclic-AMP phosphodiesterase: KB221_07025.
* dATP <=> dADP. dATP + Pyruvate <=> dADP + Phosphoenolpyruvate (R01138, EC 2.7.1.40). Catalysed by pyruvate kinase: pyk.
* dADP <=> dAMP. ATP + dAMP <=> ADP + dADP (R01547, EC 2.7.4.3). Catalysed by adenylate kinase: KB221_10930.
* dAMP <=> Deoxyadenosine. dAMP + H2O <=> Deoxyadenosine + Orthophosphate (R02088, EC 3.1.3.5, 3.1.3.89). Catalysed by 5'/3'-nucleotidase: surE; 5'-nucleotidase: KB221_10635.
* Dimethyl sulfone <=> Methanesulfonic acid. Dimethyl sulfone + 2 Reduced FMN + 2 Oxygen <=> Methanesulfonic acid + Formaldehyde + 2 FMN + 2 H2O (R10203, EC 1.14.14.35). Catalysed by dimethylsulfone monooxygenase: KB221_03955.
* L-Methionine <=> Methanethiol. L-Methionine + H2O <=> Methanethiol + Ammonia + 2-Oxobutanoate (R00654, EC 4.4.1.11). Catalysed by methionine-gamma-lyase: KB221_10050.
* L-Methionine <=> L-Methionine S-oxide. L-Methionine + Thioredoxin disulfide + H2O <=> L-Methionine S-oxide + Thioredoxin (R02025, EC 1.8.4.14). Catalysed by L-methionine (R)-S-oxide reductase: KB221_12610.
* Cob(I)yrinate a,c diamide <=> Adenosyl cobyrinate a,c diamide. Cob(I)yrinate a,c diamide + ATP <=> Adenosyl cobyrinate a,c diamide + Triphosphate (R05220, EC 2.5.1.17). Catalysed by cob(I)alamin adenosyltransferase: KB221_00290.
* Hypoxanthine <=> Adenine. Adenine + H2O <=> Hypoxanthine + Ammonia (R01244, EC 3.5.4.2). Catalysed by adenine deaminase: KB221_12755.
* IMP <=> Hypoxanthine. IMP + Diphosphate <=> Hypoxanthine + 5-Phospho-alpha-D-ribose 1-diphosphate (R01132, EC 2.4.2.8). Catalysed by hypoxanthine phosphoribosyltransferase: KB221_14895.
* Dimethylallyl diphosphate <=> tRNA containing 6-isopentenyladenosine. Dimethylallyl diphosphate + tRNA adenine <=> Diphosphate + tRNA containing 6-isopentenyladenosine (R01122, EC 2.5.1.75). Catalysed by tRNA dimethylallyltransferase: miaA (KB221_08130).
* 3-Methyl-2-oxobutanoic acid <=> L-Valine. L-Valine + H2O + NAD+ <=> 3-Methyl-2-oxobutanoic acid + Ammonia + NADH + H+ (R01434, EC 1.4.1.9). Catalysed by leucine dehydrogenase: KB221_03680.
* 3-Methyl-2-oxobutanoic acid <=> [Dihydrolipoyllysine-residue (2-methylpropanoyl)transferase] S-(2-methylpropanoyl)dihydrolipoyllysine. 3-Methyl-2-oxobutanoic acid + Enzyme N6-(lipoyl)lysine <=> [Dihydrolipoyllysine-residue (2-methylpropanoyl)transferase] S-(2-methylpropanoyl)dihydrolipoyllysine + CO2 (R01701, EC 1.2.4.4). Catalysed by 2-oxoisovalerate dehydrogenase E1 component subunit alpha: KB221_03010; 2-oxoisovalerate dehydrogenase E1 component subunit beta: KB221_03015.
* 2-Oxobutanoate <=> 2-(alpha-Hydroxypropyl)thiamine diphosphate. 2-Oxobutanoate + Thiamin diphosphate <=> 2-(alpha-Hydroxypropyl)thiamine diphosphate + CO2 (R10996, EC 1.2.4.4). Catalysed by 2-oxoisovalerate dehydrogenase E1 component subunit alpha: KB221_03010; 2-oxoisovalerate dehydrogenase E1 component subunit beta: KB221_03015.
* 2-(alpha-Hydroxypropyl)thiamine diphosphate <=> Enzyme N6-(S-propyldihydrolipoyl)lysine. 2-(alpha-Hydroxypropyl)thiamine diphosphate + Enzyme N6-(lipoyl)lysine <=> Enzyme N6-(S-propyldihydrolipoyl)lysine + Thiamin diphosphate (R10997, EC 1.2.4.4). Catalysed by 2-oxoisovalerate dehydrogenase E1 component subunit alpha: KB221_03010; 2-oxoisovalerate dehydrogenase E1 component subunit beta: KB221_03015.
* (S)-3-Methyl-2-oxopentanoic acid <=> L-Isoleucine. L-Isoleucine + NAD+ + H2O <=> (S)-3-Methyl-2-oxopentanoic acid + Ammonia + NADH + H+ (R02196, EC 1.4.1.9). Catalysed by leucine dehydrogenase: KB221_03680.
* (S)-3-Methyl-2-oxopentanoic acid <=> [Dihydrolipoyllysine-residue (2-methylpropanoyl)transferase] S-(2-methylbutanoyl)dihydrolipoyllysine. (S)-3-Methyl-2-oxopentanoic acid + Enzyme N6-(lipoyl)lysine <=> [Dihydrolipoyllysine-residue (2-methylpropanoyl)transferase] S-(2-methylbutanoyl)dihydrolipoyllysine + CO2 (R04225, EC 1.2.4.4). Catalysed by 2-oxoisovalerate dehydrogenase E1 component subunit alpha: KB221_03010; 2-oxoisovalerate dehydrogenase E1 component subunit beta: KB221_03015.
* (S)-2-Methylbutanoyl-CoA <=> [Dihydrolipoyllysine-residue (2-methylpropanoyl)transferase] S-(2-methylbutanoyl)dihydrolipoyllysine. (S)-2-Methylbutanoyl-CoA + Enzyme N6-(dihydrolipoyl)lysine <=> CoA + [Dihydrolipoyllysine-residue (2-methylpropanoyl)transferase] S-(2-methylbutanoyl)dihydrolipoyllysine (R03174, EC 2.3.1.168). Catalysed by 2-oxoisovalerate dehydrogenase E2 component (dihydrolipoyl transacylase): KB221_03020.
* D-Fructose <=> D-Fructose 6-phosphate. ATP + D-Fructose <=> ADP + D-Fructose 6-phosphate (R00760, EC 2.7.1.4). Catalysed by fructokinase: KB221_11490.
* D-Fructose 1-phosphate <=> Glycerone phosphate. D-Fructose 1-phosphate <=> Glycerone phosphate + D-Glyceraldehyde (R02568, EC 4.1.2.13). Catalysed by fructose-bisphosphate aldolase, class II: fba.
* D-Mannose <=> D-Mannose 6-phosphate. Protein N(pi)-phospho-L-histidine + D-Mannose <=> Protein histidine + D-Mannose 6-phosphate (R02630, EC 2.7.1.191). Catalysed by mannose PTS system EIIA component: KB221_00045.
* beta-D-Glucose <=> beta-D-Glucose 6-phosphate. ATP + beta-D-Glucose <=> ADP + beta-D-Glucose 6-phosphate (R01600, EC 2.7.1.2). Catalysed by glucokinase: glk.
* alpha-D-Glucose <=> Dextrin. Dextrin + H2O <=> D-Glucose + Dextrin (R01791, EC 3.2.1.3). Catalysed by glucoamylase: KB221_11550.
* CTP <=> CMP. CTP + H2O <=> CMP + Diphosphate (R00515, EC 3.6.1.9, 3.6.1.-). Catalysed by nucleoside triphosphate diphosphatase: mazG; nucleoside triphosphate pyrophosphatase: KB221_01145, KB221_11200.
* CMP <=> Cytidine. CMP + H2O <=> Cytidine + Orthophosphate (R00511, EC 3.1.3.5). Catalysed by 5'/3'-nucleotidase: surE.
* CMP <=> Cytidine. ATP + Cytidine <=> ADP + CMP (R00513, EC 2.7.1.48). Catalysed by uridine kinase: udk (KB221_05990).
* CMP <=> Cytidine. UTP + Cytidine <=> UDP + CMP (R00516). Catalysed by uridine kinase: udk.
* CMP <=> Cytidine. GTP + Cytidine <=> GDP + CMP (R00517, EC 2.7.1.48). Catalysed by uridine kinase: udk.
* CMP <=> Cytidine. dATP + Cytidine <=> dADP + CMP (R01548). Catalysed by uridine kinase: udk.
* CMP <=> Cytidine. dGTP + Cytidine <=> dGDP + CMP (R02091). Catalysed by uridine kinase: udk.
* CMP <=> Cytidine. dCTP + Cytidine <=> dCDP + CMP (R02371). Catalysed by uridine kinase: udk.
* CMP <=> Cytidine. dUTP + Cytidine <=> dUDP + CMP (R02372). Catalysed by uridine kinase: udk.
* CDP <=> CMP. ATP + CMP <=> ADP + CDP (R00512, EC 2.7.4.25). Catalysed by CMP/dCMP kinase: cmk (KB221_14365).
* dCTP <=> dUTP. dCTP + H2O <=> dUTP + Ammonia (R02325, EC 3.5.4.13). Catalysed by dCTP deaminase: KB221_15015.
* dUDP <=> dUMP. ATP + dUMP <=> ADP + dUDP (R02098, EC 2.7.4.9). Catalysed by dTMP kinase: tmk.
* D-Lysine <=> 6-Amino-2-oxohexanoate. D-Lysine + 2-Oxo acid <=> 6-Amino-2-oxohexanoate + D-Amino acid (R02851, EC 2.6.1.21). Catalysed by D-alanine transaminase: KB221_09555.
* L-Serine <=> L-Cysteine. L-Serine + Hydrogen sulfide <=> L-Cysteine + H2O (R00891, EC 4.2.1.22). Catalysed by cystathionine beta-synthase: KB221_05635.
* L-Serine <=> 5,10-Methylenetetrahydromethanopterin. L-Serine + 5,6,7,8-Tetrahydromethanopterin <=> 5,10-Methylenetetrahydromethanopterin + Glycine + H2O (R09099, EC 2.1.2.1). Catalysed by glycine hydroxymethyltransferase: glyA.
* N-Acetyl-D-glucosamine <=> N-Acetyl-alpha-D-glucosamine 1-phosphate. N-Acetyl-D-glucosamine + ATP <=> N-Acetyl-alpha-D-glucosamine 1-phosphate + ADP (R08968, EC 2.7.1.162, 2.7.1.-). Catalysed by N-acetylmuramate 1-kinase: KB221_01535.
* Chitobiose <=> N-Acetyl-D-glucosamine. Chitobiose + H2O <=> 2 N-Acetyl-D-glucosamine (R00022, EC 3.2.1.52). Catalysed by beta-N-acetylhexosaminidase: nagZ (KB221_05470).
* Uroporphyrinogen I <=> Coproporphyrinogen I. Uroporphyrinogen I <=> Coproporphyrinogen I + 4 CO2 (R04972, EC 4.1.1.37). Catalysed by uroporphyrinogen decarboxylase: hemE.
* Heme <=> Heme O. Heme + H2O + trans,trans-Farnesyl diphosphate <=> Heme O + Diphosphate (R07411, EC 2.5.1.141). Catalysed by heme o synthase: cyoE (KB221_14175).
* Heme O <=> Heme A. Heme O + H2O + 2 Acceptor <=> Heme A + 2 Reduced acceptor (R07412, EC 1.17.99.9). Catalysed by heme a synthase: KB221_07720.
* L-Proline <=> Hydroxyproline. L-Proline + 2-Oxoglutarate + Oxygen <=> Hydroxyproline + Succinate + CO2 (R01252, EC 1.14.11.2). Catalysed by prolyl 4-hydroxylase: KB221_12980.
* Hydroxyproline <=> L-1-Pyrroline-3-hydroxy-5-carboxylate. Hydroxyproline + NAD+ <=> L-1-Pyrroline-3-hydroxy-5-carboxylate + NADH + H+ (R03291, EC 1.5.1.2). Catalysed by pyrroline-5-carboxylate reductase: KB221_05555.
* Hydroxyproline <=> L-1-Pyrroline-3-hydroxy-5-carboxylate. Hydroxyproline + NADP+ <=> L-1-Pyrroline-3-hydroxy-5-carboxylate + NADPH + H+ (R03293, EC 1.5.1.2). Catalysed by pyrroline-5-carboxylate reductase: KB221_05555.
* alpha-D-Ribose 1-phosphate <=> D-Ribose 5-phosphate (R01057, EC 5.4.2.2). Catalysed by phosphomannomutase / phosphoglucomutase: KB221_02710.
* UMP <=> UTP. UTP + H2O <=> UMP + Diphosphate (R00662, EC 3.6.1.9, 3.6.1.-). Catalysed by nucleoside triphosphate diphosphatase: mazG; nucleoside triphosphate pyrophosphatase: KB221_01145, KB221_11200.
* UMP <=> Uridine. UMP + H2O <=> Uridine + Orthophosphate (R00963, EC 3.1.3.5). Catalysed by 5'/3'-nucleotidase: surE.
* UMP <=> Uracil. UMP + Diphosphate <=> Uracil + 5-Phospho-alpha-D-ribose 1-diphosphate (R00966, EC 2.4.2.9). Catalysed by uracil phosphoribosyltransferase: upp (KB221_03965).
* UMP <=> Uridine. UTP + Uridine <=> UDP + UMP (R00967). Catalysed by uridine kinase: udk.
* UMP <=> Uridine. GTP + Uridine <=> GDP + UMP (R00968, EC 2.7.1.48). Catalysed by uridine kinase: udk.
* UMP <=> Uridine. ITP + Uridine <=> IDP + UMP (R00970). Catalysed by uridine kinase: udk.
* UMP <=> Uridine. dGTP + Uridine <=> dGDP + UMP (R01880). Catalysed by uridine kinase: udk.
* UMP <=> Uridine. dTTP + Uridine <=> dTDP + UMP (R02097). Catalysed by uridine kinase: udk.
* UMP <=> Uridine. dCTP + Uridine <=> dCDP + UMP (R02327). Catalysed by uridine kinase: udk.
* UMP <=> Uridine. dUTP + Uridine <=> dUDP + UMP (R02332). Catalysed by uridine kinase: udk.
* Riboflavin <=> FMN. FMN + H2O <=> Riboflavin + Orthophosphate (R00548, EC 3.1.3.2). Catalysed by acid phosphatase (class A): KB221_14805.
* Thiamin diphosphate <=> Thiamin monophosphate. Thiamin diphosphate + H2O <=> Thiamin monophosphate + Orthophosphate (R00615, EC 3.6.1.15). Catalysed by nucleoside-triphosphatase: KB221_02940.
* Thiamin diphosphate <=> Thiamin triphosphate. Thiamin diphosphate + ADP <=> Thiamin triphosphate + AMP (R11319, EC 2.7.4.3). Catalysed by adenylate kinase: KB221_10930.
* Inositol 1-phosphate <=> myo-Inositol. Inositol 1-phosphate + H2O <=> myo-Inositol + Orthophosphate (R01185, EC 3.1.3.25). Catalysed by myo-inositol-1(or 4)-monophosphatase: KB221_05290, KB221_12345.
* Triacylated phosphatidyl-myo-inositol dimannoside <=> Triacylated phosphatidyl-myo-inositol trimannoside. GDP-D-mannose + Triacylated phosphatidyl-myo-inositol dimannoside <=> GDP + Triacylated phosphatidyl-myo-inositol trimannoside (R11994, EC 2.4.1.-). Catalysed by alpha-1,6-mannosyltransferase: KB221_08005.
* Menaquinone <=> Menaquinol. Menaquinone + H+ + NADH <=> Menaquinol + NAD+ (R02964, EC 1.6.5.2). Catalysed by NAD(P)H dehydrogenase (quinone): KB221_08370.
* 2-Polyprenyl-6-methoxyphenol <=> 2-Polyprenyl-6-methoxy-1,4-benzoquinone. 2-Polyprenyl-6-methoxyphenol + Oxygen <=> 2-Polyprenyl-6-methoxy-1,4-benzoquinone + H2O (R08773, EC 1.14.13.-). Catalysed by 2-octaprenyl-6-methoxyphenol hydroxylase: KB221_01265.
* 2-Polyprenyl-6-methoxy-1,4-benzoquinone <=> 2-Polyprenyl-3-methyl-6-methoxy-1,4-benzoquinone. 2-Polyprenyl-6-methoxy-1,4-benzoquinone + S-Adenosyl-L-methionine <=> 2-Polyprenyl-3-methyl-6-methoxy-1,4-benzoquinone + S-Adenosyl-L-homocysteine (R08774). Catalysed by demethylmenaquinone methyltransferase / 2-methoxy-6-polyprenyl-1,4-benzoquinol methylase: KB221_00360.
* 2-Polyprenyl-3-methyl-6-methoxy-1,4-benzoquinone <=> 2-Polyprenyl-3-methyl-5-hydroxy-6-methoxy-1,4-benzoquinone. 2-Polyprenyl-3-methyl-6-methoxy-1,4-benzoquinone + Reduced acceptor + Oxygen <=> 2-Polyprenyl-3-methyl-5-hydroxy-6-methoxy-1,4-benzoquinone + Acceptor + H2O (R08775, EC 1.14.13.-). Catalysed by 3-demethoxyubiquinol 3-hydroxylase: KB221_00100.
* Links Ubiquinol and Ubiquinone. 2 Ubiquinol + Oxygen + 4 H+ <=> 2 Ubiquinone + 2 H2O + 4 H+ (R11325, EC 7.1.1.7). Catalysed by cytochrome bd ubiquinol oxidase subunit I: KB221_12310; cytochrome bd ubiquinol oxidase subunit II: cydB (KB221_12305).
* meso-2,6-Diaminoheptanedioate <=> UDP-N-acetylmuramoyl-L-alanyl-gamma-D-glutamyl-meso-2,6-diaminopimelate. ATP + UDP-N-acetylmuramoyl-L-alanyl-D-glutamate + meso-2,6-Diaminoheptanedioate <=> ADP + Orthophosphate + UDP-N-acetylmuramoyl-L-alanyl-gamma-D-glutamyl-meso-2,6-diaminopimelate (R02788, EC 6.3.2.13). Catalysed by UDP-N-acetylmuramoyl-L-alanyl-D-glutamate--2,6-diaminopimelate ligase: KB221_12525.
* UDP-N-acetylmuramoyl-L-alanyl-gamma-D-glutamyl-meso-2,6-diaminopimelate <=> UDP-N-acetylmuramoyl-L-alanyl-D-glutamyl-6-carboxy-L-lysyl-D-alanyl-D-alanine. ATP + UDP-N-acetylmuramoyl-L-alanyl-gamma-D-glutamyl-meso-2,6-diaminopimelate + D-Alanyl-D-alanine <=> ADP + Orthophosphate + UDP-N-acetylmuramoyl-L-alanyl-D-glutamyl-6-carboxy-L-lysyl-D-alanyl-D-alanine (R04617, EC 6.3.2.10). Catalysed by UDP-N-acetylmuramoyl-tripeptide--D-alanyl-D-alanine ligase: murF (KB221_12520).
* UDP-N-acetylmuramoyl-L-alanyl-D-glutamyl-6-carboxy-L-lysyl-D-alanyl-D-alanine <=> Undecaprenyl-diphospho-N-acetylmuramoyl-L-alanyl-D-glutamyl-meso-2,6-diaminopimeloyl-D-alanyl-D-alanine. UDP-N-acetylmuramoyl-L-alanyl-D-glutamyl-6-carboxy-L-lysyl-D-alanyl-D-alanine + di-trans,poly-cis-Undecaprenyl phosphate <=> UMP + Undecaprenyl-diphospho-N-acetylmuramoyl-L-alanyl-D-glutamyl-meso-2,6-diaminopimeloyl-D-alanyl-D-alanine (R05630, EC 2.7.8.13). Catalysed by phospho-N-acetylmuramoyl-pentapeptide-transferase: mraY (KB221_12515).
* Undecaprenyl-diphospho-N-acetylmuramoyl-L-alanyl-D-glutamyl-meso-2,6-diaminopimeloyl-D-alanyl-D-alanine <=> Undecaprenyl-diphospho-N-acetylmuramoyl-(N-acetylglucosamine)-L-alanyl-D-glutamyl-meso-2,6-diaminopimeloyl-D-alanyl-D-alanine. Undecaprenyl-diphospho-N-acetylmuramoyl-L-alanyl-D-glutamyl-meso-2,6-diaminopimeloyl-D-alanyl-D-alanine + UDP-N-acetyl-alpha-D-glucosamine <=> Undecaprenyl-diphospho-N-acetylmuramoyl-(N-acetylglucosamine)-L-alanyl-D-glutamyl-meso-2,6-diaminopimeloyl-D-alanyl-D-alanine + UDP (R05032, EC 2.4.1.227). Catalysed by UDP-N-acetylglucosamine--N-acetylmuramyl-(pentapeptide) pyrophosphoryl-undecaprenol N-acetylglucosamine transferase: murG (KB221_12500).
* UDP-glucose <=> D-Glucose 1-phosphate. UDP-glucose + H2O <=> UMP + D-Glucose 1-phosphate (R00287, EC 3.6.1.9). Catalysed by nucleoside triphosphate diphosphatase: mazG.
* Sucrose <=> D-Glucose + D-Fructose. Sucrose + H2O <=> D-Fructose + D-Glucose (R00801, EC 3.2.1.20). Catalysed by alpha-glucosidase: KB221_03415, KB221_11525, KB221_11535.
* UDP-glucose <=> alpha,alpha'-Trehalose 6-phosphate. UDP-glucose + alpha-D-Glucose 6-phosphate <=> UDP + alpha,alpha'-Trehalose 6-phosphate (R02737, EC 2.4.1.15). Catalysed by trehalose 6-phosphate synthase: KB221_14610.
* alpha,alpha'-Trehalose 6-phosphate <=> alpha,alpha-Trehalose. alpha,alpha'-Trehalose 6-phosphate + H2O <=> alpha,alpha-Trehalose + Orthophosphate (R02778, EC 3.1.3.12). Catalysed by trehalose 6-phosphate phosphatase: otsB (KB221_14620).
* Cellobiose <=> D-Glucose. Cellobiose + H2O <=> 2 D-Glucose (R00306, EC 3.2.1.21). Catalysed by beta-glucosidase: KB221_07230, KB221_07255, KB221_07285; beta-glucosidase: KB221_05745.
* Cellulose <=> Cellodextrin. Cellulose + H2O <=> Cellulose + Cellodextrin (R11307, EC 3.2.1.4). Catalysed by endoglucanase: KB221_07245, KB221_07320.
* Cellodextrin <=> Cellobiose. Cellodextrin + (n-2) H2O <=> (n-2) D-Glucose + Cellobiose (R02887, EC 3.2.1.21). Catalysed by beta-glucosidase: KB221_07230, KB221_07255, KB221_07285; beta-glucosidase: KB221_05745.
* Cellodextrin <=> Cellobiose (R11308, EC 3.2.1.4). Catalysed by endoglucanase: KB221_07245, KB221_07320.
* beta-D-Glucoside <=> D-Glucose. beta-D-Glucoside + H2O <=> D-Glucose + ROH (R03527, EC 3.2.1.21). Catalysed by beta-glucosidase: KB221_07230, KB221_07255, KB221_07285; beta-glucosidase: KB221_05745.
* 2,5-Dioxopentanoate <=> 2-Oxoglutarate. 2,5-Dioxopentanoate + NAD+ + H2O <=> 2-Oxoglutarate + NADH + H+ (R11768, EC 1.2.1.-). Catalysed by alpha-ketoglutaric semialdehyde dehydrogenase: KB221_10655.
* O-Succinyl-L-homoserine <=> 2-Oxobutanoate. O-Succinyl-L-homoserine + H2O <=> 2-Oxobutanoate + Succinate + Ammonia (R00999, EC 2.5.1.48). Catalysed by cystathionine gamma-synthase: metB.
* O-Succinyl-L-homoserine <=> L-Homocysteine. O-Succinyl-L-homoserine + Hydrogen sulfide <=> L-Homocysteine + Succinate (R01288, EC 2.5.1.48). Catalysed by cystathionine gamma-synthase: metB.
* (Indol-3-yl)acetamide <=> Indole-3-acetate. (Indol-3-yl)acetamide + H2O <=> Indole-3-acetate + Ammonia (R03096, EC 3.5.1.4). Catalysed by amidase: KB221_12025.
* 4-Hydroxybenzoyl-CoA <=> 4-Hydroxybenzoate. 4-Hydroxybenzoyl-CoA + H2O <=> 4-Hydroxybenzoate + CoA (R01301, EC 3.1.2.23). Catalysed by 4-hydroxybenzoyl-CoA thioesterase: KB221_11990.
* L-Formylkynurenine <=> Formylanthranilate. L-Formylkynurenine + H2O <=> Formylanthranilate + L-Alanine (R03936, EC 3.7.1.3). Catalysed by kynureninase: kynU.
* Anthranilate <=> L-Kynurenine. L-Kynurenine + H2O <=> Anthranilate + L-Alanine (R00987, EC 3.7.1.3). Catalysed by kynureninase: kynU.
* 3-Hydroxyanthranilate <=> Cinnavalininate. 2 3-Hydroxyanthranilate + 4 Oxygen <=> Cinnavalininate + 2 Superoxide + 2 Hydrogen peroxide + 2 H+ (R02670, EC 1.11.1.21). Catalysed by catalase-peroxidase: katG.
* Nicotinate D-ribonucleotide <=> Deamino-NAD+. Deamino-NAD+ + H2O <=> AMP + Nicotinate D-ribonucleotide (R03004, EC 3.6.1.22, 3.6.1.9). Catalysed by NAD+ diphosphatase: nudC (KB221_14725); nucleoside triphosphate diphosphatase: mazG.
* Nicotinate D-ribonucleotide <=> Nicotinate D-ribonucleoside. Nicotinate D-ribonucleotide + H2O <=> Nicotinate D-ribonucleoside + Orthophosphate (R03346, EC 3.1.3.5). Catalysed by 5'/3'-nucleotidase: surE.
* NAD+ <=> NADP+. ATP + NAD+ <=> ADP + NADP+ (R00104, EC 2.7.1.23). Catalysed by NAD+ kinase: KB221_10730.
* NAD+ <=> NADP+. NADPH + NAD+ + H+ <=> NADP+ + NADH + H+ (R13176, EC 7.1.1.1). Catalysed by proton-translocating NAD(P)+ transhydrogenase subunit alpha: KB221_10420, KB221_10430; proton-translocating NAD(P)+ transhydrogenase subunit beta: KB221_10405.
* dGDP <=> dGTP. dGTP + Pyruvate <=> dGDP + Phosphoenolpyruvate (R01858, EC 2.7.1.40). Catalysed by pyruvate kinase: pyk.
* dGDP <=> dGMP. ATP + dGMP <=> ADP + dGDP (R02090, EC 2.7.4.8). Catalysed by guanylate kinase: gmk.
* dCDP <=> dCMP. ATP + dCMP <=> ADP + dCDP (R01665, EC 2.7.4.25). Catalysed by CMP/dCMP kinase: cmk.
* 4-Methyl-2-oxopentanoate <=> L-Leucine. L-Leucine + H2O + NAD+ <=> 4-Methyl-2-oxopentanoate + Ammonia + NADH + H+ (R01088, EC 1.4.1.9). Catalysed by leucine dehydrogenase: KB221_03680.
* Links Enzyme N6-(lipoyl)lysine + 4-Methyl-2-oxopentanoate and [Dihydrolipoyllysine-residue (2-methylpropanoyl)transferase] S-(3-methylbutanoyl)dihydrolipoyllysine. 4-Methyl-2-oxopentanoate + Enzyme N6-(lipoyl)lysine <=> [Dihydrolipoyllysine-residue (2-methylpropanoyl)transferase] S-(3-methylbutanoyl)dihydrolipoyllysine + CO2 (R01702, EC 1.2.4.4). Catalysed by 2-oxoisovalerate dehydrogenase E1 component subunit alpha: KB221_03010; 2-oxoisovalerate dehydrogenase E1 component subunit beta: KB221_03015.
* L-Alanine <=> Pyruvate. L-Alanine + NAD+ + H2O <=> Pyruvate + Ammonia + NADH + H+ (R00396, EC 1.4.1.1). Catalysed by alanine dehydrogenase: ald (KB221_02165).
* L-Alanine <=> D-Alanine (R00401, EC 5.1.1.1). Catalysed by alanine racemase: alr (KB221_06475).
* 4-Guanidinobutanamide <=> 4-Guanidinobutanoate. 4-Guanidinobutanamide + H2O <=> 4-Guanidinobutanoate + Ammonia (R03180, EC 3.5.1.4). Catalysed by amidase: KB221_12025.
